One subsystem of Lactobacillus crispatus 2029 (Tjmoutinho/Lactobacillus), a genome-scale metabolic model of Lactobacillus crispatus 2029: 5 reactions and 5 genes.
The model file names no subsystems; reactions are grouped by the subsystem or pathway that their identifiers have in BiGG, VMH, KEGG or MetaCyc, so a group may be only a fragment of its pathway.

- 4-Hydroxy-2-oxoglutarate ⇌ Pyruvate + Glyoxalate in the cytosol. 4-hydroxy-2-oxoglutarate glyoxylate-lyase (pyruvate-forming) (EC 4.1.3.16, 4.1.3.42), encoded by (1381118_._3_._peg_._1254 and 1381118_._3_._peg_._1254) or 1381118_._3_._peg_._1254.
- NADP + Glycolate ⇌ NADPH + Glyoxalate + H+ in the cytosol. Glycolate:NADP+ oxidoreductase (EC 1.1.1.26, 1.1.1.79), encoded by 1381118_._3_._peg_._464 and 1381118_._3_._peg_._464.
- NAD + Glycolate ⇌ NADH + Glyoxalate + H+ in the cytosol. Glycolate:NAD+ oxidoreductase (EC 1.1.1.26, 1.1.1.29, 1.1.99.14), encoded by (1381118_._3_._peg_._464 and 1381118_._3_._peg_._464) or 1381118_._3_._peg_._464.
- H2O + 2-Phosphoglycolate → Phosphate + Glycolate in the cytosol. 2-Phosphoglycolate phosphohydrolase (EC 3.1.3.18), encoded by 1381118_._3_._peg_._2219.
- H+ + Hydroxypyruvate ⇌ CO2 + Glycolaldehyde in the cytosol. hydroxypyruvate carboxy-lyase (glycolaldehyde-forming) (EC 4.1.1.40), encoded by 1381118_._3_._peg_._549 or 1381118_._3_._peg_._550.

Genes: 1381118_._3_._peg_._464, 1381118_._3_._peg_._1254, 1381118_._3_._peg_._2219, 1381118_._3_._peg_._549, 1381118_._3_._peg_._550

Subsystem: Glyoxylate and dicarboxylate metabolism